Heme synthesis in Escherichia coli P0304816 9
Subsystem of AGORA2 Escherichia coli P0304816 9, a genome-scale metabolic model of Escherichia coli P0304816 9, version 2.01. It holds 9 reactions and 8 genes.

reaction | equation | compartment | EC | gene rule | PMID
Ferrochelatase, Cytosol | Fe2+ + Protoporphyrin → 2 proton + Protoheme | cytosol | - | ECP03048169_RS02550 | -
Heme O synthase | Farnesyl diphosphate + Water + Protoheme → Heme O + Diphosphate | cytosol | 2.5.1.- | ECP03048169_RS02310 | -
glutamate-1-semialdehyde aminotransferase | L-Glutamate 1-semialdehyde ⇌ 5-Amino-4-oxopentanoate | cytosol | 5.4.3.8 | ECP03048169_RS00680 | -
Porphobilinogen Synthase | 2 5-Amino-4-oxopentanoate → 2 Water + proton + Porphobilinogen | cytosol | 4.2.1.24 | ECP03048169_RS02005 | -
Hydroxymethylbilane Synthase | Water + 4 Porphobilinogen → Hydroxymethylbilane + 4 Ammonium | cytosol | 2.5.1.61, 4.3.1.8 | ECP03048169_RS20890 | -
Uroporphyrinogen-Iii Synthase | Hydroxymethylbilane → Water + Uroporphyrinogen III | cytosol | 4.2.1.75 | ECP03048169_RS20885 | -
Uroporphyrinogen Decarboxylase (Uroporphyrinogen Iii) | 4 proton + Uroporphyrinogen III → 4 Carbon dioxide + Coproporphyrinogen III | cytosol | 4.1.1.37 | ECP03048169_RS21915 | -
Coproporphyrinogen Oxidase (O2 Required) | Coproporphyrinogen III + 2 proton + O2 → 2 Carbon dioxide + 2 Water + Protoporphyrinogen IX | cytosol | 1.3.3.3 | ECP03048169_RS13250 | -
uroporphyrinogen decarboxylase (uroporphyrinogen I) | UroporphyrinogenI + 4 proton → 4 Carbon dioxide + Coproporphyrinogen I | cytosol | 4.1.1.37 | ECP03048169_RS21915 | -